A KEGG organism pathway
Organism: Campylobacter jejuni subsp. jejuni ICDCCJ07001 (Prokaryotes > Bacteria > Campylobacterota > Campylobacter)
Genes are placed on KEGG's reference pathway by orthology. The organism may not use every step.

## Reaction sequence 1 (genes listed for only part of it)
1) L-Glutamate => L-Glutamyl-tRNA(Glu). tRNA(Glu) + L-Glutamate + ATP <=> L-Glutamyl-tRNA(Glu) + Diphosphate + AMP (R05578, EC 6.1.1.17). Catalysed by glutamyl-tRNA synthetase: ICDCCJ07001_1236.
2) L-Glutamyl-tRNA(Glu) => (S)-4-Amino-5-oxopentanoate. L-Glutamyl-tRNA(Glu) + NADPH + H+ <=> (S)-4-Amino-5-oxopentanoate + tRNA(Glu) + NADP+ (R04109, EC 1.2.1.70). Catalysed by glutamyl-tRNA reductase: ICDCCJ07001_488.
3) (S)-4-Amino-5-oxopentanoate => 5-Aminolevulinate. 5-Aminolevulinate <=> (S)-4-Amino-5-oxopentanoate (R02272, EC 5.4.3.8). Catalysed by glutamate-1-semialdehyde 2,1-aminomutase: ICDCCJ07001_818.
4) 5-Aminolevulinate => Porphobilinogen. 2 5-Aminolevulinate <=> Porphobilinogen + 2 H2O (R00036, EC 4.2.1.24). Catalysed by porphobilinogen synthase: ICDCCJ07001_953.
5) Porphobilinogen => Hydroxymethylbilane. 4 Porphobilinogen + H2O <=> Hydroxymethylbilane + 4 Ammonia (R00084, EC 2.5.1.61). Catalysed by hydroxymethylbilane synthase: ICDCCJ07001_491.
6) Hydroxymethylbilane => Uroporphyrinogen III. Hydroxymethylbilane <=> Uroporphyrinogen III + H2O (R03165, EC 4.2.1.75). Catalysed by uroporphyrinogen-III synthase: ICDCCJ07001_1039.
7) Uroporphyrinogen III => Coproporphyrinogen III. Uroporphyrinogen III <=> Coproporphyrinogen III + 4 CO2 (R03197, EC 4.1.1.37). Catalysed by uroporphyrinogen decarboxylase: ICDCCJ07001_1191.
8) Coproporphyrinogen III => Protoporphyrinogen IX. Coproporphyrinogen III + 2 S-Adenosyl-L-methionine <=> Protoporphyrinogen IX + 2 CO2 + 2 L-Methionine + 2 5'-Deoxyadenosine (R06895, EC 1.3.98.3). Catalysed by oxygen-independent coproporphyrinogen III oxidase: ICDCCJ07001_950.
9) Protoporphyrinogen IX => Protoporphyrin. Protoporphyrinogen IX + 3 Acceptor <=> Protoporphyrin + 3 Reduced acceptor (R12605, EC 1.3.99.-). Catalysed by protoporphyrinogen IX oxidase: ICDCCJ07001_330.
10) Protoporphyrin => Heme. Reaction R00310. No gene is listed for this step.

## Further reactions
Uroporphyrinogen I => Coproporphyrinogen I. Uroporphyrinogen I <=> Coproporphyrinogen I + 4 CO2 (R04972, EC 4.1.1.37). Catalysed by uroporphyrinogen decarboxylase: ICDCCJ07001_1191.
Heme => Biliverdin-IX-delta + Fe2+. Heme + 3 Reduced acceptor + 3 Oxygen <=> Biliverdin-IX-delta + CO + Fe2+ + 3 Acceptor + 3 H2O (R11816, EC 1.14.99.58). Catalysed by heme oxygenase (biliverdin-IX-beta and delta-forming): ICDCCJ07001_1524.
Heme => Biliverdin-IX-beta + Fe2+. Heme + 3 Reduced acceptor + 3 Oxygen <=> Biliverdin-IX-beta + CO + Fe2+ + 3 Acceptor + 3 H2O (R11817, EC 1.14.99.58). Catalysed by heme oxygenase (biliverdin-IX-beta and delta-forming): ICDCCJ07001_1524.

The pathway described above: Porphyrin metabolism - Campylobacter jejuni subsp. jejuni ICDCCJ07001
KEGG pathway cjn00860
Class: Metabolism > Metabolism of cofactors and vitamins
